Path2Models BMID000000142468: Benzoxazinoid biosynthesis
Organism: Escherichia coli P12b
1 reaction and 3 genes.
The model assigns no subsystems; reactions are grouped by the KEGG pathway of their KEGG reaction, so a group may be only a fragment of its pathway. Arrows are two-way because the pipeline did not curate directions.

reaction | equation | compartment | EC | gene rule | PMID
MNXR5141_i: (1S,2R)-1-C-(indol-3-yl)glycerol 3-phosphate D-glyceraldehyde-3-phosphate-lyase | indole + D-glyceraldehyde 3-phosphate <=> (1S,2R)-1-C-(indol-3-yl)glycerol 3-phosphate(2-) | intracellular | 4.1.2.8, 4.2.1.20 | P12B_c1830 or MetaCyc_GI9X_1864_MONOMER or MetaCyc_GI9X_1865_MONOMER | -

Genes: P12B_c1830, MetaCyc_GI9X_1864_MONOMER, MetaCyc_GI9X_1865_MONOMER